One subsystem of KBase model GCF_000018205.1, a genome-scale metabolic model of Rickettsia akari str. Hartford: 3 reactions and 1 gene.
The model file names no subsystems; reactions are grouped by the subsystem or pathway that their identifiers have in BiGG, VMH, KEGG or MetaCyc, so a group may be only a fragment of its pathway.

- O2 + Protocatechuate → 2 H+ + 3-Carboxy-cis,cis-muconate in the cytosol. Protocatechuate:oxygen 3,4-oxidoreductase (decyclizing) (EC 1.13.11.3), encoded by A1C_RS02660. KEGG R01631.
- H+ + Protocatechuate → CO2 + Catechol in the cytosol. 3,4-dihydroxybenzoate carboxy-lyase (catechol-forming) (EC 4.1.1.63), no gene assigned. KEGG R00822.
- H2O + NADP + Protocatechuate → NADPH + O2 + H+ + 4-Hydroxybenzoate in the cytosol. 4-hydroxybenzoate,NADPH:oxygen oxidoreductase (3-hydroxylating) (EC 1.14.13.2, 1.14.13.33), no gene assigned. KEGG R01298.

Subsystem: Benzoate degradation